Cardiolipin Biosynthesis CL(10:0/a-15:0/i-16:0/17:0) (SMP0179798, PW181490)

Organism: Homo sapiens
Category: Metabolic

Description
Cardiolipin (CL) is an important component of the inner mitochondrial membrane where it constitutes about 20% of the total lipid composition. It is essential for the optimal function of numerous enzymes that are involved in mitochondrial energy metabolism (Wikipedia). Cardiolipin biosynthesis occurs mainly in the mitochondria, but there also exists an alternative synthesis route for CDP-diacylglycerol that takes place in the endoplasmic reticulum. This second route may supplement this pathway. All membrane-localized enzymes are coloured dark green in the image. First, dihydroxyacetone phosphate (or glycerone phosphate) from glycolysis is used by the cytosolic enzyme glycerol-3-phosphate dehydrogenase [NAD(+)] to synthesize sn-glycerol 3-phosphate. Second, the mitochondrial outer membrane enzyme glycerol-3-phosphate acyltransferase esterifies an acyl-group to the sn-1 position of sn-glycerol 3-phosphate to form 1-acyl-sn-glycerol 3-phosphate (lysophosphatidic acid or LPA). Third, the enzyme 1-acyl-sn-glycerol-3-phosphate acyltransferase converts LPA into phosphatidic acid (PA or 1,2-diacyl-sn-glycerol 3-phosphate) by esterifying an acyl-group to the sn-2 position of the glycerol backbone. PA is then transferred to the inner mitochondrial membrane to continue cardiolipin synthesis. Fourth, magnesium-dependent phosphatidate cytidylyltransferase catalyzes the conversion of PA into CDP-diacylglycerol. Fifth, CDP-diacylglycerol--glycerol-3-phosphate 3-phosphatidyltransferase synthesizes phosphatidylglycerophosphate (PGP). Sixth, phosphatidylglycerophosphatase and protein-tyrosine phosphatase dephosphorylates PGP to form phosphatidylglycerol (PG). Last, cardiolipin synthase catalyzes the synthesis of cardiolipin by transferring a phosphatidyl group from a second CDP-diacylglycerol to PG. It requires a divalent metal cation cofactor.

Proteins
Glycerol-3-phosphate dehydrogenase [NAD(+)], cytoplasmic (GPD1, P21695); 1-Acyl-sn-glycerol-3-phosphate acyltransferase epsilon (AGPAT5, Q9NUQ2); Phosphatidate cytidylyltransferase 2 (CDS2, O95674); CDP-diacylglycerol--glycerol-3-phosphate 3-phosphatidyltransferase, mitochondrial (PGS1, Q32NB8); Phosphatidylglycerophosphatase and protein-tyrosine phosphatase 1 (PTPMT1, Q8WUK0); Cardiolipin synthase (CRLS1, Q9UJA2); Glycerol-3-phosphate acyltransferase

Genes in the diagram
GPAM

Metabolites
Anteisopentadecanoyl-CoA; Coenzyme A; Cytidine monophosphate; Cytidine triphosphate; Decanoyl-CoA; Dihydroxyacetone phosphate; Glycerol 3-phosphate; Hydrogen Ion; LysoPA(10:0/0:0); NAD; NADH; PA(10:0/a-15:0); PG(16:0/16:0); Phosphate; Pyrophosphate; Water

Reactions among these elements
1. Dihydroxyacetone phosphate + NADH => Glycerol 3-phosphate + NAD; catalyst: Glycerol-3-phosphate dehydrogenase [NAD(+)], cytoplasmic (GPD1)
2. Decanoyl-CoA + Glycerol 3-phosphate => Coenzyme A + LysoPA(10:0/0:0); catalyst: Glycerol-3-phosphate acyltransferase (GPAM), glycerol-3-phosphate acyltransferase
3. LysoPA(10:0/0:0) + Anteisopentadecanoyl-CoA => Coenzyme A + PA(10:0/a-15:0); catalyst: 1-Acyl-sn-glycerol-3-phosphate acyltransferase epsilon

References
PMID 16678169, PMID 21173190, PMID 22409430, PMID 18238778, PMID 16460752, PMID 24549054, PMID 7772607, PMID 14702039, PMID 17974005